Glutathione metabolism - Rhodopseudomonas palustris DX-1
KEGG pathway rpx00480
Organism: Rhodopseudomonas palustris DX-1 (Prokaryotes > Bacteria > Alphaproteobacteria > Rhodopseudomonas)
Projected from a reference pathway through KEGG orthologs, so not all of it need apply to this organism.
Only part of this genome's gene assignments is listed here.
Class: Metabolism > Metabolism of other amino acids

## Glutathione biosynthesis, glutamate => glutathione (module M00118, complete in this genome)
1) L-Glutamate => gamma-L-Glutamyl-L-cysteine. ATP + L-Glutamate + L-Cysteine <=> ADP + Orthophosphate + gamma-L-Glutamyl-L-cysteine (R00894, EC 6.3.2.2). Catalysed by glutamate---cysteine ligase: Rpdx1_0986; glutamate---cysteine ligase / carboxylate-amine ligase: Rpdx1_2408.
2) gamma-L-Glutamyl-L-cysteine => Glutathione. ATP + gamma-L-Glutamyl-L-cysteine + Glycine <=> ADP + Orthophosphate + Glutathione (R00497, EC 6.3.2.3). Catalysed by glutathione synthase: Rpdx1_0304.

## Further reactions
5-Oxoproline => L-Glutamate. ATP + 5-Oxoproline + 2 H2O <=> ADP + Orthophosphate + L-Glutamate (R00251, EC 3.5.2.9). Catalysed by 5-oxoprolinase (ATP-hydrolysing) subunit A: Rpdx1_2826; 5-oxoprolinase (ATP-hydrolysing) subunit C: Rpdx1_2825.
NADPH + Glutathione disulfide => NADP+ + Glutathione. 2 Glutathione + NADP+ <=> Glutathione disulfide + NADPH + H+ (R00115, EC 1.8.1.7). Catalysed by glutathione reductase (NADPH): Rpdx1_0592, Rpdx1_3523.
Glutathione => Glutathione disulfide. Hydrogen peroxide + 2 Glutathione <=> Glutathione disulfide + 2 H2O (R00274, EC 1.11.1.9). Catalysed by glutathione peroxidase: Rpdx1_1721.
Glutathione => Cys-Gly + L-Glutamate. Glutathione + H2O <=> Cys-Gly + L-Glutamate (R00494, EC 3.4.19.13). Catalysed by gamma-glutamyltranspeptidase / glutathione hydrolase: Rpdx1_0025, Rpdx1_0936, Rpdx1_2448, Rpdx1_4637.
Cys-Gly => Glycine + L-Cysteine. Cys-Gly + H2O <=> L-Cysteine + Glycine (R00899, EC 3.4.11.1). Catalysed by leucyl aminopeptidase: Rpdx1_1664, Rpdx1_2367.
Glutathione + L-Amino acid => (5-L-Glutamyl)-L-amino acid + Cys-Gly. Glutathione + L-Amino acid <=> Cys-Gly + (5-L-Glutamyl)-L-amino acid (R01262, EC 2.3.2.2). Catalysed by gamma-glutamyltranspeptidase / glutathione hydrolase: Rpdx1_0025, Rpdx1_0936, Rpdx1_2448, Rpdx1_4637.
RX + Glutathione => R-S-Glutathione. RX + Glutathione <=> Halide + R-S-Glutathione (R03522, EC 2.5.1.18). Catalysed by glutathione S-transferase: Rpdx1_0023, Rpdx1_0044, Rpdx1_0980, Rpdx1_1470, Rpdx1_2266, Rpdx1_2806, Rpdx1_3946, Rpdx1_4529, Rpdx1_4545, Rpdx1_4644, Rpdx1_4999.
R-S-Glutathione => R-S-Cysteinylglycine + L-Glutamate. R-S-Glutathione + H2O <=> R-S-Cysteinylglycine + L-Glutamate (R03916, EC 2.3.2.2). Catalysed by gamma-glutamyltranspeptidase / glutathione hydrolase: Rpdx1_0025, Rpdx1_0936, Rpdx1_2448, Rpdx1_4637.
R-S-Cysteinylglycine => S-Substituted L-cysteine + Glycine. R-S-Cysteinylglycine + H2O <=> S-Substituted L-cysteine + Glycine (R04951, EC 3.4.11.1). Catalysed by leucyl aminopeptidase: Rpdx1_1664, Rpdx1_2367.
Glutathione <=> Cys-Gly + 5-Oxoproline (R11861, EC 4.3.2.7). Catalysed by glutathione-specific gamma-glutamylcyclotransferase: Rpdx1_4908.
Glutathione => Glutathione disulfide. 2 Glutathione + ROOH <=> Glutathione disulfide + H2O + ROH (R12578, EC 1.11.1.27). Catalysed by glutaredoxin/glutathione-dependent peroxiredoxin: Rpdx1_4487.
NADP+ => NADPH. Isocitrate + NADP+ <=> 2-Oxoglutarate + CO2 + NADPH + H+ (R00267, EC 1.1.1.42). Catalysed by isocitrate dehydrogenase: Rpdx1_1511.
NADP+ => NADPH. 6-Phospho-D-gluconate + NADP+ <=> D-Ribulose 5-phosphate + CO2 + NADPH + H+ (R01528, EC 1.1.1.44). Catalysed by 6-phosphogluconate dehydrogenase: Rpdx1_1716.
NADP+ => NADPH. beta-D-Glucose 6-phosphate + NADP+ <=> D-Glucono-1,5-lactone 6-phosphate + NADPH + H+ (R02736, EC 1.1.1.363, 1.1.1.49). Catalysed by glucose-6-phosphate 1-dehydrogenase: Rpdx1_1715.
L-Ornithine => Putrescine. L-Ornithine <=> Putrescine + CO2 (R00670, EC 4.1.1.17). Catalysed by ornithine decarboxylase: Rpdx1_1037, Rpdx1_3455.

## Modules complete in this genome
Glutathione biosynthesis, glutamate => glutathione (M00118)
